Alternate Carbon Metabolism in an organism or community that the file does not name
Subsystem of Skeletal Muscle ['T3(81400)'] (ACabbia/tissueModels-distance), a genome-scale metabolic model of an organism or community that the file does not name. It holds 22 reactions and 44 genes.
The model file names no subsystems; reactions are grouped by the subsystem or pathway that their identifiers have in BiGG, VMH, KEGG or MetaCyc, so a group may be only a fragment of its pathway.

- ATP(4-) + coenzyme A(4-) + propionate => ADP(3-) + hydrogenphosphate + propionyl-CoA(4-) in the cytoplasm. acetate-CoA ligase (ADP-forming) (EC 6.2.1.13), encoded by HGNC:15814.
- N-acetyl-D-glucosamine 6-phosphate(2-) + water => acetate + D-glucosamine 6-phosphate in the cytoplasm. N-acetylglucosamine-6-phosphate deacetylase (EC 3.5.1.25), encoded by HGNC:24262.
- D-glucosamine 6-phosphate + water => D-fructose 6-phosphate(2-) + ammonium in the cytoplasm. glucosamine-6-phosphate deaminase (EC 3.5.99.6), encoded by HGNC:21526 or HGNC:4417.
- D-mannose 6-phosphate <=> D-fructose 6-phosphate(2-) in the cytoplasm. mannose-6-phosphate isomerase (EC 5.3.1.8), encoded by HGNC:7216.
- methanol + NAD(1-) <=> formaldehyde + proton + NADH(2-) in the cytoplasm. alcohol dehydrogenase (methanol) (EC 1.1.1.244), encoded by HGNC:16354 or (HGNC:249 and HGNC:250) or (HGNC:249 and HGNC:251) or HGNC:249 or (HGNC:250 and HGNC:251) or HGNC:250 or HGNC:251 or HGNC:252 or HGNC:253 or HGNC:255 or HGNC:256 or HGNC:28697.
- aldehydo-N-acetyl-D-mannosamine + ATP(4-) => N-acetyl-D-mannosamine 6-phosphate(2-) + ADP(3-) + proton in the cytoplasm. N-acetyl-D-mannosamine kinase (EC 2.7.1.60), encoded by HGNC:17174 or HGNC:23657.
- ATP(4-) + 2-deoxy-D-ribose => 2-deoxy-D-ribose 5-phosphate(2-) + ADP(3-) + proton in the cytoplasm. Deoxyribokinase (EC 2.7.1.15), encoded by HGNC:30325.
- 2-deoxy-D-ribose 5-phosphate(2-) => acetaldehyde + glyceraldehyde 3-phosphate(2-) in the cytoplasm. deoxyribose-phosphate aldolase (EC 4.1.2.4), encoded by HGNC:24269.
- acetaldehyde + water + NAD(1-) => acetate + 2 proton + NADH(2-) in the cytoplasm. aldehyde dehydrogenase (acetaldehyde, NAD) (EC 1.2.1.3, 1.2.1.5), encoded by HGNC:15472 or HGNC:402 or HGNC:403 or HGNC:405 or HGNC:407 or HGNC:409 or HGNC:410 or HGNC:411 or HGNC:412 or HGNC:877.
- acetaldehyde + water + NADP(3-) => acetate + 2 proton + NADPH(4-) in the cytoplasm. aldehyde dehydrogenase (acetaldehyde, NADP) (EC 1.2.1.-, 1.2.1.4, 1.2.1.5), encoded by HGNC:15472 or HGNC:403 or HGNC:405 or HGNC:407 or HGNC:410 or HGNC:411 or HGNC:412.
- proton + 3-hydroxypyruvate + NADPH(4-) => D-glycerate + NADP(3-) in the cytoplasm. Hydroxypyruvate reductase (NADPH) (EC 1.1.1, 1.1.1.79, 1.1.1.81), encoded by HGNC:4570.
- proton + (R)-lactaldehyde + NADPH(4-) => (R)-propane-1,2-diol + NADP(3-) in the cytoplasm. Propane-1,2-diol:NADP+ 1-oxidoreductase (EC 1.1.1), encoded by HGNC:380 or HGNC:381 or HGNC:389.
- ATP(4-) + glycerol => ADP(3-) + sn-glycerol 3-phosphate(2-) + proton in the cytoplasm. glycerol kinase (EC 2.7.1.30), encoded by HGNC:4289 or HGNC:4291.
- ATP(4-) + D-mannose => ADP(3-) + proton + D-mannose 6-phosphate in the cytoplasm. hexokinase (D-mannose:ATP) (EC 2.7.1.1, 2.7.1.7), encoded by HGNC:23302 or HGNC:4195 or HGNC:4922 or HGNC:4923 or HGNC:4925.
- D-mannose 1-phosphate <=> D-mannose 6-phosphate in the cytoplasm. phosphomannomutase (EC 5.4.2.8), encoded by HGNC:8906 or HGNC:9114 or HGNC:9115.
- ATP(4-) + D-fructose => ADP(3-) + D-fructose 6-phosphate(2-) + proton in the cytoplasm. hexokinase (D-fructose:ATP) (EC 2.7.1.1, 2.7.1.4), encoded by HGNC:23302 or HGNC:4195 or HGNC:4922 or HGNC:4923 or HGNC:4925.
- water + (S)-lactaldehyde + NAD(1-) => 2 proton + (S)-lactate + NADH(2-) in the cytoplasm. lactaldehyde dehydrogenase (EC 1.2.1.22), encoded by HGNC:15472 or HGNC:402 or HGNC:403 or HGNC:405 or HGNC:409 or HGNC:410 or HGNC:411 or HGNC:412 or HGNC:877.
- ATP(4-) + coenzyme A(4-) + phenylacetate => AMP(2-) + phenylacetyl-CoA(4-) + diphosphate(3-) in the cytoplasm. phenylacetate-CoA ligase (EC 6.2.1.30), no gene assigned.
- alpha-D-glucose 1-phosphate(2-) <=> D-glucopyranose 6-phosphate(2-) in the cytoplasm. phosphoglucomutase (EC 5.4.2.2, 5.4.2.5, 5.4.2.8), encoded by HGNC:8905 or HGNC:8906.
- alpha-D-ribose 1-phosphate(2-) <=> alpha-D-ribofuranose 5-phosphate in the cytoplasm. phosphopentomutase (EC 5.4.2, 5.4.2.2, 5.4.2.7), encoded by HGNC:8905 or HGNC:8906.
- ATP(4-) + D-ribose => ADP(3-) + proton + alpha-D-ribofuranose 5-phosphate in the cytoplasm. ribokinase (EC 2.7.1.15), encoded by HGNC:30325.
- UDP-D-glucose(2-) <=> UDP-D-galactose(2-) in the cytoplasm. UDPglucose 4-epimerase (EC 5.1.3.2), encoded by HGNC:4116.